One subsystem of blankName (SysBioChalmers/Yarrowia_Multifactor), a genome-scale metabolic model of Yarrowia lipolytica CLIB122: 42 reactions and 27 genes.

- acetate [nucleus] + ATP [nucleus] + CoA [nucleus] + 0.00213856 prot_Q6C2Q5 [cytoplasm] -> acetyl-CoA [nucleus] + AMP [nucleus] + diphosphate [nucleus]. acetyl-CoA synthetase nuclear, encoded by YALI0F05962g. Closed in the default model.
- NAD + ethanol + 0.003425 prot_Q6CGX5 -> H+_p+1 + NADH + acetaldehyde in the cytoplasm. alcohol dehydrogenase (ethanol to acetaldehyde), encoded by YALI0A15147g.
- H+_p+1 + 2,3-bisphospho-D-glyceric acid + 1.39512 prot_Q6CFX7 -> 1,3-bisphospho-D-glycerate in the cytoplasm. diphosphoglyceromutase (reversible), encoded by YALI0B02728g.
- 1,3-bisphospho-D-glycerate + 6.32824 prot_Q6CFX7 -> H+_p+1 + 2,3-bisphospho-D-glyceric acid in the cytoplasm. diphosphoglyceromutase, encoded by YALI0B02728g.
- H+_p+1 + NADH + 1,3-bisphospho-D-glycerate + 0.115421 prot_Q6CCU7 -> NAD + phosphate + glyceraldehyde 3-phosphate in the cytoplasm. glyceraldehyde-3-phosphate dehydrogenase (reversible), encoded by YALI0C06369g.
- glyceraldehyde 3-phosphate + 0.182849 prot_Q6C2T9 -> dihydroxyacetone phosphate in the cytoplasm. triose-phosphate isomerase (reversible), encoded by YALI0F05214g.
- dihydroxyacetone phosphate + 0.0148944 prot_Q6C2T9 -> glyceraldehyde 3-phosphate in the cytoplasm. triose-phosphate isomerase, encoded by YALI0F05214g.
- dihydroxyacetone phosphate + glyceraldehyde 3-phosphate + 0.77654 prot_Q6C4K5 -> D-fructose 1,6-bisphosphate in the cytoplasm. fructose-bisphosphate aldolase (reversible), encoded by YALI0E26004g.
- H2O + D-fructose 1,6-bisphosphate + 2.08039 prot_Q6CGV1 -> D-fructose 6-phosphate + phosphate in the cytoplasm. fructose-bisphosphatase, encoded by YALI0A15972g.
- D-fructose 6-phosphate + 0.0264714 prot_Q6C2I1 -> D-glucose 6-phosphate in the cytoplasm. glucose-6-phosphate isomerase (reversible), encoded by YALI0F07711g.
- D-glucose 6-phosphate + 0.00622293 prot_Q6C2I1 -> D-fructose 6-phosphate in the cytoplasm. glucose-6-phosphate isomerase, encoded by YALI0F07711g.
- ATP + D-fructose 6-phosphate + 0.0807291 prot_P59680 -> H+_p+1 + ADP + D-fructose 1,6-bisphosphate in the cytoplasm. phosphofructokinase, encoded by YALI0D16357g.
- H+_p+1 + acetaldehyde + pyruvate + 0.0841787 prot_Q6C9L5 -> (R)-acetoin + CO2 in the cytoplasm. pyruvate decarboxylase (acetoin-forming), encoded by YALI0D10131g.
- H+_p+1 + acetaldehyde + pyruvate + 0.088858 prot_Q6CA04 -> (R)-acetoin + CO2 in the cytoplasm. pyruvate decarboxylase (acetoin-forming), encoded by YALI0D06930g.
- H+_p+1 + phosphoenolpyruvate + ADP + 0.0678496 prot_P30614 -> ATP + pyruvate in the cytoplasm. pyruvate kinase, encoded by YALI0F09185g.
- D-fructose 1,6-bisphosphate + 0.172102 prot_Q6C4K5 -> dihydroxyacetone phosphate + glyceraldehyde 3-phosphate in the cytoplasm. fructose-bisphosphate aldolase, encoded by YALI0E26004g.
- NAD + phosphate + glyceraldehyde 3-phosphate + 0.0717321 prot_Q6CCU7 -> H+_p+1 + NADH + 1,3-bisphospho-D-glycerate in the cytoplasm. glyceraldehyde-3-phosphate dehydrogenase, encoded by YALI0C06369g.
- ADP + 1,3-bisphospho-D-glycerate + 0.0129132 prot_P29407 -> ATP + 3-phosphoglycerate in the cytoplasm. phosphoglycerate kinase, encoded by YALI0D12400g.
- ATP + 3-phosphoglycerate + 0.0351318 prot_P29407 -> ADP + 1,3-bisphospho-D-glycerate in the cytoplasm. phosphoglycerate kinase (reversible), encoded by YALI0D12400g.
- 3-phosphoglycerate + 0.0144439 prot_Q6CFX7 -> 2-phospho-D-glyceric acid in the cytoplasm. phosphoglycerate mutase, encoded by YALI0B02728g.
- 2-phospho-D-glyceric acid + 0.50396 prot_Q6C1F3 -> phosphoenolpyruvate + H2O in the cytoplasm. enolase, encoded by YALI0F16819g.
- phosphoenolpyruvate + H2O + 0.385693 prot_Q6C1F3 -> 2-phospho-D-glyceric acid in the cytoplasm. enolase (reversible), encoded by YALI0F16819g.
- 2-phospho-D-glyceric acid + 1.21443 prot_Q6CFX7 -> 3-phosphoglycerate in the cytoplasm. phosphoglycerate mutase (reversible), encoded by YALI0B02728g.
- D-glucose 6-phosphate + 2.0542 prot_Q6C7B8 -> D-glucose 1-phosphate in the cytoplasm. phosphoglucomutase, encoded by YALI0E02090g.
- D-glucose 1-phosphate + 1.24272 prot_Q6C7B8 -> D-glucose 6-phosphate in the cytoplasm. phosphoglucomutase (reversible), encoded by YALI0E02090g.
- acetaldehyde + H2O + NADP(+) + 1.19489 prot_Q6CD79 -> 2 H+_p+1 + acetate + NADPH in the cytoplasm. aldehyde dehydrogenase (acetaldehyde, NADP), encoded by YALI0C03025g. Closed in the default model.
- ATP + acetate + CoA + 0.00213856 prot_Q6C2Q5 -> diphosphate + acetyl-CoA + AMP in the cytoplasm. acetyl-CoA synthetase, encoded by YALI0F05962g.
- NAD + acetaldehyde + H2O + 2.17898 prot_Q6C9V7 -> H+_p+1 + NADH + acetate in the cytoplasm. acetaldehyde dehydrogenase, encoded by YALI0D07942g. Closed in the default model.
- NAD + acetaldehyde + H2O + 1.70979 prot_Q6C2W9 -> H+_p+1 + NADH + acetate in the cytoplasm. acetaldehyde dehydrogenase, encoded by YALI0F04444g. Closed in the default model.
- 2 acetaldehyde + 7.01179 prot_Q6C9L5 -> (R)-acetoin in the cytoplasm. acetaldehyde condensation, encoded by YALI0D10131g.
- 2 acetaldehyde + 2.51248 prot_Q6CA04 -> (R)-acetoin in the cytoplasm. acetaldehyde condensation, encoded by YALI0D06930g.
- NAD + ethanol + 0.00343102 prot_Q6CGT5 -> H+_p+1 + NADH + acetaldehyde in the cytoplasm. alcohol dehydrogenase (ethanol to acetaldehyde), encoded by YALI0A16379g.
- NAD + ethanol + 0.00343778 prot_Q6C7T0 -> H+_p+1 + NADH + acetaldehyde in the cytoplasm. alcohol dehydrogenase (ethanol to acetaldehyde), encoded by YALI0D25630g.
- NAD + ethanol + 0.00347722 prot_Q6C6P0 -> H+_p+1 + NADH + acetaldehyde in the cytoplasm. alcohol dehydrogenase (ethanol to acetaldehyde), encoded by YALI0E07766g.
- NAD + ethanol + 0.00345509 prot_F2Z678 -> H+_p+1 + NADH + acetaldehyde in the cytoplasm. alcohol dehydrogenase (ethanol to acetaldehyde), encoded by YALI0E17787g.
- H2O [mitochondrion] + NAD [mitochondrion] + acetaldehyde [mitochondrion] + 0.0654201 prot_Q6C7J6 [cytoplasm] -> acetate [mitochondrion] + 2 H+_p+1 [mitochondrion] + NADH [mitochondrion]. aldehyde dehydrogenase (acetylaldehyde, NAD), encoded by YALI0E00264g.
- acetate [mitochondrion] + ATP [mitochondrion] + CoA [mitochondrion] + 0.00213856 prot_Q6C2Q5 [cytoplasm] -> diphosphate [mitochondrion] + AMP [mitochondrion] + acetyl-CoA [mitochondrion]. acetyl-CoA synthetase, encoded by YALI0F05962g. Closed in the default model.
- acetaldehyde [mitochondrion] + H+_p+1 [mitochondrion] + NADH [mitochondrion] + 0.406702 prot_Q6BZZ4 [cytoplasm] -> NAD [mitochondrion] + ethanol [mitochondrion]. mitochondrial alcohol dehydrogenase, encoded by YALI0F29623g.
- NADP(+) [mitochondrion] + H2O [mitochondrion] + acetaldehyde [mitochondrion] + 0.0654201 prot_Q6C7J6 [cytoplasm] -> NADPH [mitochondrion] + acetate [mitochondrion] + 2 H+_p+1 [mitochondrion]. aldehyde dehydrogenase (acetylaldehyde, NADP), encoded by YALI0E00264g. Closed in the default model.
- ATP + D-glucose + 9.84265 prot_F2Z672 -> H+_p+1 + ADP + D-glucose 6-phosphate in the cytoplasm. hexokinase (D-glucose:ATP), encoded by YALI0B22308g.
- ATP + D-glucose + 0.0971944 prot_Q6C5S9 -> H+_p+1 + ADP + D-glucose 6-phosphate in the cytoplasm. hexokinase (D-glucose:ATP), encoded by YALI0E15488g.
- ATP + oxaloacetate + 0.453501 prot_Q6CBN4 -> phosphoenolpyruvate + ADP + CO2 in the cytoplasm. phosphoenolpyruvate carboxykinase, encoded by YALI0C16995g.

Subsystem: Glycolysis/Gluconeogenesis